Arginine and proline metabolism in Lactobacillus delbrueckii subsp. bulgaricus
Subsystem of Lactobacillus delbrueckii subsp. bulgaricus CNCM I-1632 (Tjmoutinho/Lactobacillus), a genome-scale metabolic model of Lactobacillus delbrueckii subsp. bulgaricus. It holds 7 reactions and 6 genes.
The model file names no subsystems; reactions are grouped by the subsystem or pathway that their identifiers have in BiGG, VMH, KEGG or MetaCyc, so a group may be only a fragment of its pathway.

reaction | equation | compartment | EC | gene rule | PMID
rxn02090_c: Creatinine iminohydrolase | H2O + H+ + Creatinine <=> NH3 + N-Methylhydantoin | cytosol | 3.5.4.1, 3.5.4.21 | 1042399_._3_._peg_._1680 | -
rxn00470_c: L-ornithine carboxy-lyase (putrescine-forming) | Ornithine + H+ => CO2 + Putrescine | cytosol | 4.1.1.17 | (1042399_._3_._peg_._1693 or 1042399_._3_._peg_._361) or 1042399_._3_._peg_._302 | -
rxn01635_c: 1-Pyrroline-4-hydroxy-2-carboxylate aminohydrolase (decyclizing) | NH3 + 2,5-Dioxopentanoate => H2O + H+ + 1-Pyrroline-4-hydroxy-2-carboxylate | cytosol | 3.5.4.22 | 1042399_._3_._peg_._1678 | -
rxn02374_c: L-glutamate 5-semialdehyde dehydratase (spontaneous) | L-Glutamate5-semialdehyde => H2O + H+ + 1-Pyrroline-5-carboxylate | cytosol | - | - | -
rxn05127_c: gamma-glutamyl-gamma aminobutyric acid dehydrogenase | H2O + NADP + gamma-glutamyl-gamma-butyraldehyde => NADPH + 2 H+ + gamma-Glutamyl-GABA | cytosol | 1.2.1.- | 1042399_._3_._peg_._227 | -
rxn01851_c: 4-aminobutanal:NAD+ 1-oxidoreductase | H2O + NAD + 4-Aminobutanal => NADH + 2 H+ + GABA | cytosol | 1.2.1.-, 1.2.1.19, 1.2.1.3 | 1042399_._3_._peg_._227 | -
rxn05126_c: rxn05126 | H2O + NAD + gamma-glutamyl-gamma-butyraldehyde => NADH + 2 H+ + gamma-Glutamyl-GABA | cytosol | 1.2.1.- | 1042399_._3_._peg_._227 | -

Genes: 1042399_._3_._peg_._1680, 1042399_._3_._peg_._1693, 1042399_._3_._peg_._361, 1042399_._3_._peg_._302, 1042399_._3_._peg_._1678, 1042399_._3_._peg_._227